Protein export - Bradyrhizobium sp. SK17
KEGG pathway brk03060
Organism: Bradyrhizobium sp. SK17 (Prokaryotes > Bacteria > Alphaproteobacteria > Bradyrhizobium)
The steps and any description are KEGG's general ones. This genome's genes are matched to them by orthology.
Class: Genetic Information Processing > Folding, sorting and degradation

[Genes]
CWS35_20690: preprotein translocase subunit SecY [K03076]
CWS35_20505: preprotein translocase subunit SecE [K03073]
CWS35_25675: preprotein translocase subunit SecG [K03075]
secD (CWS35_23800): protein translocase subunit SecD [K03072]
secF (CWS35_23805): protein translocase subunit SecF [K03074]
yajC (CWS35_23795): preprotein translocase subunit YajC [K03210]
CWS35_09365: membrane protein insertase YidC [K03217]
CWS35_04280: preprotein translocase subunit SecA [K03070; EC 7.4.2.8]
CWS35_06155: protein-export chaperone SecB [K03071]
CWS35_07025: signal recognition particle protein [K03106; EC 3.6.5.4]
ffs (CWS35_09270): signal recognition particle sRNA small type [K01983]
CWS35_07070: signal recognition particle-docking protein FtsY [K03110]
CWS35_23745: twin-arginine translocase TatA/TatE family subunit [K03116]
tatB (CWS35_23750): twin-arginine translocase subunit TatB [K03117]
tatC (CWS35_23755): twin-arginine translocase subunit TatC [K03118]
lepB (CWS35_02485): signal peptidase I [K03100; EC 3.4.21.89]
lepB (CWS35_26845): signal peptidase I [K03100; EC 3.4.21.89]
CWS35_37075: signal peptidase II [K03101; EC 3.4.23.36]
